Benzoate degradation in Apilactobacillus kunkeei
Subsystem of KBase model GCF_001314945.1, a genome-scale metabolic model of Apilactobacillus kunkeei. It holds 5 reactions and 3 genes.
The model file names no subsystems; reactions are grouped by the subsystem or pathway that their identifiers have in BiGG, VMH, KEGG or MetaCyc, so a group may be only a fragment of its pathway.

- H+ + 4-Carboxymuconolactone → CO2 + 3-oxoadipate-enol-lactone in the cytosol. 4-Carboxymuconolactone carboxy-lyase (EC 4.1.1.44), encoded by APS55_RS01995.
- 2-Hydroxymuconate ⇌ 4-Oxalocrotonate in the cytosol. 4-oxalocrotonate tautomerase (EC 5.3.2.-, 5.3.2.6), encoded by APS55_RS06645 and APS55_RS00570.
- CO2 + 4-Hydroxy-2-oxovalerate → H2O + H+ + 4-Oxalocrotonate in the cytosol. rxn02948 (EC 4.1.1.-), no gene assigned.
- NADH + 2 H+ + 2-Hydroxymuconate → H2O + NAD + 2-Hydroxymuconic semialdehyde in the cytosol. 2-Hydroxymuconate semialdehyde:NAD+ 6-oxidoreductase (EC 1.2.1.32, 1.2.1.85), no gene assigned.
- H+ + 2-Hydroxymuconic semialdehyde → O2 + Catechol in the cytosol. Catechol:oxygen 2,3-oxidoreductase(decyclizing) (EC 1.13.11.2), no gene assigned.

Genes: APS55_RS01995, APS55_RS06645, APS55_RS00570